One subsystem of Path2Models BMID000000142804, a genome-scale metabolic model of Enterococcus sp. 7L76: 3 reactions and 1 gene.
The model assigns no subsystems; reactions are grouped by the KEGG pathway of their KEGG reaction, so a group may be only a fragment of its pathway. Arrows are two-way because the pipeline did not curate directions.

1. L-Valine:2-oxoglutarate aminotransferase, EC 2.6.1.42, 2.6.1.6
   3-methyl-2-oxobutanoate + L-glutamate <-> L-valine zwitterion + 2-oxoglutarate  (intracellular)
   Genes: ENT_12080

2. L-Isoleucine:2-oxoglutarate aminotransferase, EC 2.6.1.42, 2.6.1.67
   2-oxoglutarate + L-isoleucine zwitterion <-> (S)-3-methyl-2-oxovalerate + L-glutamate  (intracellular)
   Genes: ENT_12080

3. L-Leucine:2-oxoglutarate aminotransferase, EC 2.6.1.42, 2.6.1.6, 2.6.1.67
   4-methyl-2-oxopentanoate + L-glutamate <-> L-leucine zwitterion + 2-oxoglutarate  (intracellular)
   Genes: ENT_12080

Subsystem: Glucosinolate biosynthesis